model_modified (SysBioChalmers/EnzymeConstrained_humanModels): ROS detoxification
Organism: Homo sapiens
7 reactions and 5 genes.

- 2 H+ + 2 O2- -> H2O2 + O2 in the cytosol. HMR_3960 (EC 1.15.1.1), encoded by SOD3 or SOD2 or SOD1 or ENSG00000285441. PMID 17603022, 6240978, 7876265.
- 2 H2O2 -> 2 H2O + O2 in the cytosol. HMR_3980 (EC 1.11.1.6), encoded by CAT. PMID 12054464, 1657986.
- 2 H2O2 -> 2 H2O + O2 in the mitochondria. HMR_3982 (EC 1.11.1.6), encoded by CAT. PMID 12054464, 1657986.
- 2 H+ + 2 O2- -> H2O2 + O2 in the extracellular. HMR_8409 (EC 1.15.1.1), encoded by SOD3.
- 2 H+ + 2 O2- -> H2O2 + O2 in the mitochondria. HMR_8410 (EC 1.15.1.1), encoded by SOD2 or ENSG00000285441.
- 2 H+ + 2 O2- -> H2O2 + O2 in the nucleus. HMR_8413 (EC 1.15.1.1), encoded by SOD1.
- 2 H+ + 2 O2- -> H2O2 + O2 in the peroxisome. HMR_8415 (EC 1.15.1.1), encoded by SOD1.

Genes: SOD3, SOD2, SOD1, ENSG00000285441, CAT